Recon3D_consistent (saracardoso/Metabolic_Models): Inositol phosphate metabolism
Organism: Homo sapiens
63 reactions and 87 genes.
The model file names no subsystems; reactions are grouped by the subsystem or pathway that their identifiers have in BiGG, VMH, KEGG or MetaCyc, so a group may be only a fragment of its pathway.

1. 5 diphosphoinositol 1 2 3 4 6 pentakisphosphate diphosphohydrolase, EC 3.6.1.52
   H2O + 5 Diphosphoinositol pentakisphosphate → H+ + Myo-Inositol hexakisphosphate + Phosphate  (cytosol)
   Genes: IP6K3 or IP6K1 or IP6K1

2. HMR 8397
   Phosphoethanolaminyl-trimannosyl-glucosaminyl-acylphosphatidylinositol (H6') + Phosphatidylethanolamine (homo sapiens) → 1,2-Diacylglycerol-Ld-Pe-Pool + (phosphoethanolaminyl-dimannosyl),(phosphoethanolaminyl)-mannosyl-glucosaminyl-acylphosphatidylinositol (H7)  (endoplasmic reticulum)
   Genes: PIGN

3. 1D-myo-inositol-3-phosphate lyase (isomerizing), EC 5.5.1.4
   D-Glucose 6-phosphate → 1D-myo-Inositol 3-phosphate  (cytosol)
   Genes: ISYNA1

4. 1D-myo-Inositol 3-phosphate phosphohydrolase, EC 3.1.3.25
   H2O + 1D-myo-Inositol 3-phosphate → Myo-Inositol + Phosphate  (cytosol)
   Genes: IMPA1 or IMPA2

5. Myo Inositol 1 phosphate synthase, EC 5.5.1.4
   D-Glucose 6-phosphate → 1D-myo-Inositol 1-phosphate  (cytosol)
   Genes: ISYNA1

6. 5-diphosphoinositol-1,2,3,4,6-pentakisphosphate diphosphohydrolase, nuclear, EC 3.6.1.52
   H2O + 5 Diphosphoinositol pentakisphosphate → H+ + Myo-Inositol hexakisphosphate + Phosphate  (nucleus)
   Genes: IP6K2 or IP6K1 or IP6K2 or IP6K2 or IP6K1 or IP6K2 or IP6K3 or IP6K2 or IP6K2

7. D-myo-Inositol 1,3,4,5-tetrakisphosphate 5-phosphohydrolase
   H2O + 1D myo Inositol 1 3 4 5 tetrakisphosphate → 1D-myo-Inositol 1,3,4-trisphosphate + Phosphate  (cytosol)
   Genes: INPP5D or SYNJ1 or INPPL1 or INPP5J or SYNJ1 or INPP5J or INPP5B or INPP5E or INPP5A

8. Inositol-1,3,4-trisphosphate 4-phosphatase, EC 3.1.3.66
   H2O + 1D-myo-Inositol 1,3,4-trisphosphate → 1D-myo-Inositol 1,3-bisphosphate + Phosphate  (cytosol)

9. Inositol-1,3-bisphosphate 3-phosphatase, EC 3.1.3.64
   H2O + 1D-myo-Inositol 1,3-bisphosphate → 1D-myo-Inositol 1-phosphate + Phosphate  (cytosol)

10. D-myo-Inositol 1,3,4-trisphosphate 1-phosphohydrolase, EC 3.1.3.57
   H2O + 1D-myo-Inositol 1,3,4-trisphosphate → 1D-myo-Inositol 3,4-bisphosphate + Phosphate  (cytosol)
   Genes: INPP1

11. D-myo-Inositol-3,4-bisphosphate 4-phosphohydrolase, EC 3.1.3.66
   H2O + 1D-myo-Inositol 3,4-bisphosphate → 1D-myo-Inositol 3-phosphate + Phosphate  (cytosol)
   Genes: INPP4A or INPP4A or INPP4B

12. Inositol-tetrakisphosphate 1-kinase
   ATP + 1D-myo-Inositol 1,3,4-trisphosphate → ADP + H+ + 1D myo Inositol 1 3 4 5 tetrakisphosphate  (cytosol)
   Genes: ITPK1

13. D-myo-Inositol 1,3,4,5-tetrakisphosphate 3-phosphohydrolase
   H2O + 1D myo Inositol 1 3 4 5 tetrakisphosphate → 1D myo Inositol 1 4 5 trisphosphate + Phosphate  (cytosol)
   Genes: MINPP1

14. Inositol-1,4,5-trisphosphate 3-kinase
   ATP + 1D myo Inositol 1 4 5 trisphosphate → ADP + H+ + 1D myo Inositol 1 3 4 5 tetrakisphosphate  (cytosol)
   Genes: ITPKA or ITPKC or ITPKB

15. D-myo-Inositol-1,4,5-trisphosphate 5-phosphohydrolase
   H2O + 1D myo Inositol 1 4 5 trisphosphate → 1D-myo-Inositol 1,4-bisphosphate + Phosphate  (cytosol)
   Genes: INPP5D or SYNJ1 or INPPL1 or INPP5J or SYNJ1 or INPP5J or INPP5B or INPP5E or INPP5A

16. D-myo-Inositol-1,4-bisphosphate 1-phosphohydrolase, EC 3.1.3.57
   H2O + 1D-myo-Inositol 1,4-bisphosphate → 1D-myo-Inositol 4-phosphate + Phosphate  (cytosol)
   Genes: INPP1

17. 1D-myo-Inositol 4-phosphate phosphohydrolase, EC 3.1.3.25
   H2O + 1D-myo-Inositol 4-phosphate → Myo-Inositol + Phosphate  (cytosol)
   Genes: IMPA1 or IMPA2

18. Inositol-1,4-bisphosphate 4-phosphatase
   H2O + 1D-myo-Inositol 1,4-bisphosphate → 1D-myo-Inositol 1-phosphate + Phosphate  (cytosol)

19. Phosphatidylinositol 3-phosphate 4-kinase, nuclear
   ATP + 1-Phosphatidyl-1D-myo-inositol 3-phosphate (Homo sapiens) → ADP + H+ + Phosphatidylinositol-3,4-bisphosphate (Homo sapiens)  (nucleus)

20. Phosphatidylinositol 3,4-bisphosphate 5-kinase, nuclear
   ATP + Phosphatidylinositol-3,4-bisphosphate (Homo sapiens) → ADP + H+ + Phosphatidylinositol-3,4,5-trisphosphate (Homo sapiens)  (nucleus)

21. Phosphatidylinositol-3,4,5-trisphosphate 3-phosphatase, nuclear
   H2O + Phosphatidylinositol-3,4,5-trisphosphate (Homo sapiens) → Phosphatidylinositol 4,5-bisphosphate (Homo sapiens) + Phosphate  (nucleus)
   Genes: PTEN

22. Phosphatidylinositol 4,5-bisphosphate 3-kinase, nuclear
   ATP + Phosphatidylinositol 4,5-bisphosphate (Homo sapiens) → ADP + H+ + Phosphatidylinositol-3,4,5-trisphosphate (Homo sapiens)  (nucleus)

23. Phosphatidylinositol-3,4,5-trisphosphate 5-phosphatase, nuclear
   H2O + Phosphatidylinositol-3,4,5-trisphosphate (Homo sapiens) → Phosphatidylinositol-3,4-bisphosphate (Homo sapiens) + Phosphate  (nucleus)

24. Phosphatidylinositol-3,4-bisphosphate 3-phosphatase, nuclear
   H2O + Phosphatidylinositol-3,4-bisphosphate (Homo sapiens) → 1-Phosphatidyl-1D-myo-inositol 4-phosphate (Homo sapiens) + Phosphate  (nucleus)

25. Phosphatidylinositol 4-phosphate 3-kinase, nuclear
   ATP + 1-Phosphatidyl-1D-myo-inositol 4-phosphate (Homo sapiens) → ADP + H+ + Phosphatidylinositol-3,4-bisphosphate (Homo sapiens)  (nucleus)

26. Phosphatidylinositol-3,4-bisphosphate 4-phosphatase, nuclear
   H2O + Phosphatidylinositol-3,4-bisphosphate (Homo sapiens) → 1-Phosphatidyl-1D-myo-inositol 3-phosphate (Homo sapiens) + Phosphate  (nucleus)

27. Phosphatidylinositol-3-phosphate 3-phosphatase, nuclear
   H2O + 1-Phosphatidyl-1D-myo-inositol 3-phosphate (Homo sapiens) → Phosphatidylinositol (homo sapiens) + Phosphate  (nucleus)

28. Phosphatidylinositol 4-kinase, nuclear
   ATP + Phosphatidylinositol (homo sapiens) → ADP + H+ + 1-Phosphatidyl-1D-myo-inositol 4-phosphate (Homo sapiens)  (nucleus)

29. Phosphatidylinositol 4-phosphate phospholipase C, nucleus
   H2O + 1-Phosphatidyl-1D-myo-inositol 4-phosphate (Homo sapiens) → Diacylglycerol (homo sapiens) + H+ + 1D-myo-Inositol 1,4-bisphosphate  (nucleus)
   Genes: PLCB1 or PLCB1

30. Phosphatidylinositol-4-phosphate 4-phosphatase, nuclear
   H2O + 1-Phosphatidyl-1D-myo-inositol 4-phosphate (Homo sapiens) ⇌ Phosphatidylinositol (homo sapiens) + Phosphate  (nucleus)

31. Phosphatidylinositol 5-kinase, nuclear
   ATP + Phosphatidylinositol (homo sapiens) → ADP + H+ + 1-Phosphatidyl-1D-myo-inositol 5-phosphate (Homo sapiens)  (nucleus)

32. Phosphatidylinositol-5-phosphate 4-kinase, nuclear
   ATP + 1-Phosphatidyl-1D-myo-inositol 5-phosphate (Homo sapiens) → ADP + H+ + Phosphatidylinositol 4,5-bisphosphate (Homo sapiens)  (nucleus)

33. Phosphatidylinositol-4,5-bisphosphate 5-phosphatase, nuclear
   H2O + Phosphatidylinositol 4,5-bisphosphate (Homo sapiens) → 1-Phosphatidyl-1D-myo-inositol 4-phosphate (Homo sapiens) + Phosphate  (nucleus)

34. Phosphatidylinositol 4-phosphate 5-kinase, nuclear
   ATP + 1-Phosphatidyl-1D-myo-inositol 4-phosphate (Homo sapiens) → ADP + H+ + Phosphatidylinositol 4,5-bisphosphate (Homo sapiens)  (nucleus)

35. Phosphatidylinositol phospholipase C, nucleus
   H2O + Phosphatidylinositol (homo sapiens) → Diacylglycerol (homo sapiens) + H+ + 1D-myo-Inositol 1-phosphate  (nucleus)
   Genes: PLCB1 or PLCB1

36. Phosphatidylinositol 3-kinase, nuclear
   ATP + Phosphatidylinositol (homo sapiens) → ADP + H+ + 1-Phosphatidyl-1D-myo-inositol 3-phosphate (Homo sapiens)  (nucleus)

37. Phosphatidylinositol 3,4-bisphosphate 5-kinase
   ATP + Phosphatidylinositol-3,4-bisphosphate (Homo sapiens) → ADP + H+ + Phosphatidylinositol-3,4,5-trisphosphate (Homo sapiens)  (cytosol)
   Genes: PIP5K1A or PIP5K1C or PIP5K1B

38. Phosphatidylinositol-3,4,5-trisphosphate 5-phosphatase
   H2O + Phosphatidylinositol-3,4,5-trisphosphate (Homo sapiens) → Phosphatidylinositol-3,4-bisphosphate (Homo sapiens) + Phosphate  (cytosol)
   Genes: INPP5B or INPP5J or INPP5D or INPPL1 or SYNJ2 or INPP5E or SYNJ1 or INPP5J or SYNJ1 or INPP5A

39. 1-Phosphatidyl-1D-Myo-Inositol-3, 4-Bisphosphate 4-Phosphohydrolase
   H2O + Phosphatidylinositol-3,4-bisphosphate (Homo sapiens) → 1-Phosphatidyl-1D-myo-inositol 3-phosphate (Homo sapiens) + Phosphate  (cytosol)
   Genes: INPP4A or INPP4B

40. Phosphatidylinositol 3-phosphate 4-kinase
   ATP + 1-Phosphatidyl-1D-myo-inositol 3-phosphate (Homo sapiens) → ADP + H+ + Phosphatidylinositol-3,4-bisphosphate (Homo sapiens)  (cytosol)
   Genes: PI4K2A or PI4KA or PIP5K1A or PIP5K1C or PIP5K1B or PI4KB

41. Phosphatidylinositol-3, 4, 5-Trisphosphate 3-Phosphatase
   H2O + Phosphatidylinositol-3,4-bisphosphate (Homo sapiens) → 1-Phosphatidyl-1D-myo-inositol 4-phosphate (Homo sapiens) + Phosphate  (cytosol)
   Genes: TPTE2 or PTEN

42. Phosphatidylinositol 4-phosphate phospholipase C
   H2O + 1-Phosphatidyl-1D-myo-inositol 4-phosphate (Homo sapiens) → Diacylglycerol (homo sapiens) + H+ + 1D-myo-Inositol 1,4-bisphosphate  (cytosol)
   Genes: PLCB1 or PLCE1 or PLCH2 or PLCD3 or PLCZ1 or PLCH1 or PLCL1 or PLCB3 or PLCD1 or PLCXD2 or PLCB4 or PLCB1 or PLCG1 or PLCG1 or PLCG2 or PLCB2 or PLCB4 or PLCD4

43. Phosphatidylinositol 4-phosphate 3-kinase
   ATP + 1-Phosphatidyl-1D-myo-inositol 4-phosphate (Homo sapiens) → ADP + H+ + Phosphatidylinositol-3,4-bisphosphate (Homo sapiens)  (cytosol)
   Genes: (PIK3CB and PIK3R1) or (PIK3R2 and PIK3CA) or (PIK3CD and PIK3R2) or PIK3C2B or PIK3C2A or (PIK3CD and PIK3R3) or (PIK3CD and PIK3R1) or (PIK3CB and PIK3R3) or (PIK3R1 and PIK3CA) or PIK3C2G or (PIK3CB and PIK3R1) or (PIK3R2 and PIK3CB) or (PIK3R5 and PIK3CG) or (PIK3CD and PIK3R1) or (PIK3R1 and PIK3CD) or (PIK3CA and PIK3R3) or (PIK3CA and PIK3R1) or (HCST and PIK3CG) or (PIK3R1 and PIK3CB) or (PIK3CA and PIK3R1)

44. Phosphatidylinositol-4-phosphate 4-phosphatase
   H2O + 1-Phosphatidyl-1D-myo-inositol 4-phosphate (Homo sapiens) → Phosphatidylinositol (homo sapiens) + Phosphate  (cytosol)

45. Phosphatidylinositol phospholipase C
   H2O + Phosphatidylinositol (homo sapiens) → Diacylglycerol (homo sapiens) + H+ + 1D-myo-Inositol 1-phosphate  (cytosol)
   Genes: PLCB1 or PLCG2 or PLCH1 or PLCD3 or PLCZ1 or PLCD4 or PLCH2 or PLCG1 or PLCE1 or PLCXD2 or PLCB4 or PLCB3 or PLCG1 or PLCL1 or PLCB4 or PLCB2 or PLCB1 or PLCD1

46. Phosphatidylinositol-3-phosphate 3-phosphatase
   H2O + 1-Phosphatidyl-1D-myo-inositol 3-phosphate (Homo sapiens) ⇌ Phosphatidylinositol (homo sapiens) + Phosphate  (cytosol)

47. Phosphatidylinositol 3-kinase
   ATP + Phosphatidylinositol (homo sapiens) → ADP + H+ + 1-Phosphatidyl-1D-myo-inositol 3-phosphate (Homo sapiens)  (cytosol)
   Genes: (PIK3R1 and PIK3CB) or (PIK3R5 and PIK3CG) or (PIK3CA and PIK3R1) or (PIK3CD and PIK3R1) or PIK3C2B or PIK3C2A or (PIK3CD and PIK3R2) or (PIK3R1 and PIK3CD) or (PIK3R2 and PIK3CB) or (PIK3CA and PIK3R1) or PIK3C2G or (PIK3CA and PIK3R3) or (PIK3CB and PIK3R1) or (HCST and PIK3CG) or (PIK3CB and PIK3R3) or (PIK3CD and PIK3R1) or (PIK3R2 and PIK3CA) or PIK3C3 or (PIK3CD and PIK3R3) or (PIK3CB and PIK3R1) or (PIK3R1 and PIK3CA)

48. Phosphatidylinositol 3-phosphate 5-kinase
   ATP + 1-Phosphatidyl-1D-myo-inositol 3-phosphate (Homo sapiens) → ADP + H+ + Phosphatidylinositol-3,5-bisphosphate (Homo sapiens)  (cytosol)
   Genes: PIP5K1A or PIP5K1C or PIP5K1B

49. HMR 6545
   H2O + Phosphatidylinositol-3,5-bisphosphate (Homo sapiens) → 1-Phosphatidyl-1D-myo-inositol 3-phosphate (Homo sapiens) + Phosphate  (cytosol)
   Genes: MTMR7 or PHPT1 or MTMR1 or MTMR2 or MTMR8 or TNS2 or NT5DC3 or FIG4 or PLPPR5 or NT5C or SGPP1 or CTDSPL2 or PTPRQ or MTMR6 or DUSP11 or PTPDC1 or PLPP7 or SGPP2 or MTMR14 or INPPL1 or PMPCA or INPP5F or NT5M or PLPP6 or SACM1L or MDP1

50. Phosphatidylinositol-3,5-bisphosphate 3-phosphatase
   H2O + Phosphatidylinositol-3,5-bisphosphate (Homo sapiens) ⇌ 1-Phosphatidyl-1D-myo-inositol 5-phosphate (Homo sapiens) + Phosphate  (cytosol)
   Genes: MTMR3 or MTMR3 or MTMR3 or MTMR2

51. Phosphatidylinositol-3, 4, 5-Trisphosphate 3-Phosphatase
   H2O + 1-Phosphatidyl-1D-myo-inositol 5-phosphate (Homo sapiens) → Phosphatidylinositol (homo sapiens) + Phosphate  (cytosol)
   Genes: TPTE2 or PTEN

52. Phosphatidylinositol 5-kinase
   ATP + Phosphatidylinositol (homo sapiens) → ADP + H+ + 1-Phosphatidyl-1D-myo-inositol 5-phosphate (Homo sapiens)  (cytosol)
   Genes: PIP5K1A or PIP5K1C or PIP5K1B

53. Phosphatidylinositol-5-phosphate 3-kinase
   ATP + 1-Phosphatidyl-1D-myo-inositol 5-phosphate (Homo sapiens) → ADP + H+ + Phosphatidylinositol-3,5-bisphosphate (Homo sapiens)  (cytosol)
   Genes: (PIK3R1 and PIK3CB) or (PIK3R5 and PIK3CG) or (PIK3R1 and PIK3CA) or (PIK3CD and PIK3R1) or PIK3C2B or PIK3C2A or (PIK3CD and PIK3R2) or (PIK3R1 and PIK3CD) or (PIK3R2 and PIK3CB) or (PIK3CA and PIK3R1) or PIK3C2G or (PIK3CA and PIK3R3) or (PIK3CB and PIK3R1) or (HCST and PIK3CG) or (PIK3CB and PIK3R3) or (PIK3CD and PIK3R1) or (PIK3R2 and PIK3CA) or PIK3C3 or (PIK3CD and PIK3R3) or (PIK3CB and PIK3R1) or (PIK3CA and PIK3R1)

54. 1-Phosphatidylinositol-4-Phosphate 5-Kinase
   ATP + Phosphatidylinositol-3,5-bisphosphate (Homo sapiens) → ADP + H+ + Phosphatidylinositol-3,4,5-trisphosphate (Homo sapiens)  (cytosol)
   Genes: PIP5K1B or PIP5K1A or PIP5KL1 or PIP5K1C

55. Phosphatidylinositol-3, 4, 5-Trisphosphate 3-Phosphatase
   H2O + Phosphatidylinositol-3,4,5-trisphosphate (Homo sapiens) → Phosphatidylinositol-3,5-bisphosphate (Homo sapiens) + Phosphate  (cytosol)
   Genes: TPTE2 or PTEN

56. Phosphatidylinositol-3,4,5-trisphosphate 3-phosphatase
   H2O + Phosphatidylinositol-3,4,5-trisphosphate (Homo sapiens) → Phosphatidylinositol 4,5-bisphosphate (Homo sapiens) + Phosphate  (cytosol)
   Genes: PTEN

57. Phosphatidylinositol 4,5-bisphosphate 3-kinase
   ATP + Phosphatidylinositol 4,5-bisphosphate (Homo sapiens) → ADP + H+ + Phosphatidylinositol-3,4,5-trisphosphate (Homo sapiens)  (cytosol)
   Genes: (PIK3CB and PIK3R1) or (PIK3CD and PIK3R3) or (PIK3R2 and PIK3CA) or (PIK3CD and PIK3R1) or (PIK3CD and PIK3R1) or (PIK3CB and PIK3R1) or (PIK3R2 and PIK3CB) or (PIK3R1 and PIK3CA) or (HCST and PIK3CG) or (PIK3R5 and PIK3CG) or (PIK3R1 and PIK3CD) or (PIK3CA and PIK3R1) or (PIK3CA and PIK3R3) or (PIK3CA and PIK3R1) or (PIK3CB and PIK3R3) or (PIK3CD and PIK3R2) or (PIK3R1 and PIK3CB)

58. Phosphatidylinositol-4,5-bisphosphate 5-phosphatase
   H2O + Phosphatidylinositol 4,5-bisphosphate (Homo sapiens) → 1-Phosphatidyl-1D-myo-inositol 4-phosphate (Homo sapiens) + Phosphate  (cytosol)
   Genes: SYNJ1 or INPP5E or OCRL or SYNJ2 or SYNJ1 or OCRL or INPP5B

59. Phosphatidylinositol-4,5-bisphosphate 4-phosphatase
   H2O + Phosphatidylinositol 4,5-bisphosphate (Homo sapiens) → 1-Phosphatidyl-1D-myo-inositol 5-phosphate (Homo sapiens) + Phosphate  (cytosol)

60. Phosphatidylinositol-5-phosphate 4-kinase
   ATP + 1-Phosphatidyl-1D-myo-inositol 5-phosphate (Homo sapiens) → ADP + H+ + Phosphatidylinositol 4,5-bisphosphate (Homo sapiens)  (cytosol)
   Genes: PI4KA or PI4K2A or PI4KB

61. Phosphatidylinositol 4,5-bisphosphate phospholipase C
   H2O + Phosphatidylinositol 4,5-bisphosphate (Homo sapiens) → Diacylglycerol (homo sapiens) + H+ + 1D myo Inositol 1 4 5 trisphosphate  (cytosol)
   Genes: PLCB1 or PLCG2 or PLCH2 or PLCD3 or PLCZ1 or PLCD4 or PLCB2 or PLCG1 or PLCE1 or PLCD1 or PLCB4 or PLCB3 or PLCG1 or PLCL1 or PLCB4 or PLCXD2 or PLCB1 or PLCH1

62. Phosphatidylinositol-3, 4, 5-Trisphosphate 3-Phosphatase
   H2O + 1-Phosphatidyl-1D-myo-inositol 5-phosphate (Homo sapiens) → Phosphatidylinositol (homo sapiens) + Phosphate  (golgi apparatus)
   Genes: TPTE2 or PTEN

63. 1-Phosphatidylinositol-4-Phosphate 5-Kinase
   ATP + Phosphatidylinositol (homo sapiens) → ADP + H+ + 1-Phosphatidyl-1D-myo-inositol 5-phosphate (Homo sapiens)  (golgi apparatus)
   Genes: PIP5K1B or PIP5K1A or PIP5KL1 or PIP5K1C

Genes: INPP5D, SYNJ1, INPPL1, INPP5J, INPP5B, INPP5E, INPP5A, INPP1, ITPKA, ITPKC, ITPKB, PIP5K1A, PIP5K1C, PIP5K1B, PI4K2A, PI4KA, PI4KB, SYNJ2, PIK3CB, PIK3R1, PIK3CD, PIK3R3, PIK3R2, PIK3CA, HCST, PIK3CG, PIK3R5, OCRL, PLCB1, PLCE1, PLCH2, PLCD3, PLCZ1, PLCH1, PLCL1, PLCB3, PLCD1, PLCXD2, PLCB4, PLCG1, PLCG2, PLCB2, PLCD4, IP6K3, IP6K1, IMPA1, IMPA2, MTMR7, PHPT1, MTMR1, MTMR2, MTMR8, TNS2, NT5DC3, FIG4, PLPPR5, NT5C, SGPP1, CTDSPL2, PTPRQ, MTMR6, DUSP11, PTPDC1, PLPP7, SGPP2, MTMR14, PMPCA, INPP5F, NT5M, PLPP6, SACM1L, MDP1, INPP4A, INPP4B, TPTE2, PTEN, MTMR3, PIGN, MINPP1, ITPK1, ISYNA1, PIP5KL1, PIK3C2B, PIK3C2A, PIK3C2G, PIK3C3, IP6K2